lane121s003953_shovill (franciscozorrilla/soil_auxo): Reactions with no subsystem
Organism: an organism or community that the file does not name
4 reactions and 1 gene.

reaction | equation | compartment | EC | gene rule | PMID
DHNAOT_1: 1 4 dihydroxy 2 naphthoate octaprenyltransferase | 1,4-Dihydroxy-2-naphthoate + Nicotinamide adenine dinucleotide + All-trans-Octaprenyl diphosphate -> 2-Demethylmenaquinone 8 + CO2 + Nicotinamide adenine dinucleotide - reduced + Diphosphate | cytosol | - | - | -
MTAM_1 | 5-Formyltetrahydrofolate + H+ <-> H2O + 5,10-Methenyltetrahydrofolate | cytosol | - | - | -
NOX: NADH oxidase | H+ + Nicotinamide adenine dinucleotide - reduced + O2 -> Hydrogen peroxide + Nicotinamide adenine dinucleotide | cytosol | 1.6.3.1, 1.6.3.3 | contig00034_2 | -
Growth: Biomass reaction | 0.000223 10-Formyltetrahydrofolate + 0.513689 L-Alanine + 0.000223 S-Adenosyl-L-methionine + 0.295792 L-Arginine + 0.241055 L-Asparagine + 0.241055 L-Aspartate + 54.1248 ATP + 0.005205 Calcium + 0.005205 Chloride + 0.000576 Coenzyme A + 0.0001 Co2+ + 0.133508 CTP + 0.000709 Copper + 0.09158 L-Cysteine + 0.026166 DATP + 0.027017 DCTP + 0.027017 DGTP + 0.026166 DTTP + 0.000223 Flavin adenine dinucleotide oxidized + 0.006715 Fe2+ + 0.007808 Iron (Fe3+) + 0.26316 L-Glutamine + 0.26316 L-Glutamate + 0.612638 Glycine + 0.215096 GTP + 48.6015 H2O + 0.094738 L-Histidine + 0.290529 L-Isoleucine + 0.195193 Potassium + 0.450531 L-Leucine + 0.343161 L-Lysine + 0.153686 L-Methionine + 0.008675 Magnesium + 0.000223 5,10-Methylenetetrahydrofolate + 0.000691 Manganese + 0.0001 Menaquinol 8 + 0.001831 Nicotinamide adenine dinucleotide + 0.000447 Nicotinamide adenine dinucleotide phosphate + 0.185265 L-Phenylalanine + 0.221055 L-Proline + 0.000223 Pyridoxal 5'-phosphate + 0.000223 Riboflavin C17H20N4O6 + 0.215792 L-Serine + 0.004338 Sulfate + 0.000223 5,6,7,8-Tetrahydrofolate + 0.000223 Thiamine diphosphate + 0.253687 L-Threonine + 0.056843 L-Tryptophan + 0.137896 L-Tyrosine + 0.1 Undecaprenyl-diphospho-N-acetylmuramoyl-(N-acetylglucosamine)-L-ala-D-glu-meso-2,6-diaminopimeloyl-D-ala-D-ala + 0.144104 UTP + 0.423162 L-Valine + 0.000341 Zinc -> 53.95 ADP + 53.95 H+ + 53.9457 Phosphate + 0.773903 Diphosphate | cytosol | - | - | -